# Homologous recombination - Treponema pallidum subsp. pallidum Chicago
KEGG pathway tph03440
Organism: Treponema pallidum subsp. pallidum Chicago (Prokaryotes > Bacteria > Spirochaetota > Treponema)
Derived from the reference map by orthology, which does not show that the pathway is active here.
Class: Genetic Information Processing > Replication and repair

Homologous recombination (HR) is essential for the accurate repair of DNA double-strand breaks (DSBs), potentially lethal lesions. HR takes place in the late S-G2 phase of the cell cycle and involves the generation of a single-stranded region of DNA, followed by strand invasion, formation of a Holliday junction, DNA synthesis using the intact strand as a template, branch migration and resolution. It is investigated that RecA/Rad51 family proteins play a central role. The breast cancer susceptibility protein Brca2 and the RecQ helicase BLM (Bloom syndrome mutated) are tumor suppressors that maintain genome integrity, at least in part, through HR.

## Genes
* recJ (TPChic_0704): single-stranded-DNA-specific exonuclease RecJ [K07462; EC 3.1.-.-]
* TPChic_0062: single-stranded DNA-binding protein (SSB) (Helix-destabilizingprotein) [K03111]
* TPChic_0003: DNA replication and repair protein RecF [K03629]
* recR (TPChic_1004): recombination protein RecR [K06187]
* recA (TPChic_0692): protein RecA [K03553]
* ruvA (TPChic_0543): Holliday junction DNA helicase RuvA [K03550]
* ruvB (TPChic_0162): Holliday junction DNA helicase RuvB [K03551; EC 5.6.2.4]
* ruvC (TPChic_0517): crossover junction endodeoxyribonuclease RuvC [K01159; EC 3.1.21.10]
* recG (TPChic_0687): ATP-dependent DNA helicase RecG [K03655; EC 5.6.2.4]
* TPChic_0669: DNA polymerase III subunit alpha [K02337; EC 2.7.7.7]
* dnaN (TPChic_0002): DNA polymerase III, beta subunit [K02338; EC 2.7.7.7]
* TPChic_0521: DNA polymerase III domain-containing protein [K02343; EC 2.7.7.7]
* TPChic_1005: DNA polymerase III subunits gamma and tau [K02343; EC 2.7.7.7]
* TPChic_0643: DNA polymerase III subunit epsilon [K02342; EC 2.7.7.7]
* priA (TPChic_0230): primosomal protein N' [K04066; EC 5.6.2.4]
